Ubiquinone and other terpenoid-quinone biosynthesis - Chlamydia trachomatis RC-F/69
KEGG pathway ctcf00130
Organism: Chlamydia trachomatis RC-F/69 (Prokaryotes > Bacteria > Chlamydiota > Chlamydia)
Derived from the reference map by orthology, which does not show that the pathway is active here.
Class: Metabolism > Metabolism of cofactors and vitamins

Ubiquinone (UQ), also called coenzyme Q, and plastoquinone (PQ) are electron carriers in oxidative phosphorylation and photosynthesis, respectively. The quinoid nucleus of ubiquinone is derived from the shikimate pathway; 4-hydroxybenzoate is directly formed from chorismate in bacteria, while it can be formed from either chorismate or tyrosine in yeast. The following biosynthesis of terpenoid moiety involves reactions of prenylation, decarboxylation, and three hydroxylations alternating with three methylations. The order of these reactions are somewhat different between bacteria and yeast. Phylloquinone (vitamin K1), menaquinone (vitamin K2), and tocopherol (vitamin E) are fat-soluble vitamins. Phylloquinone is a compound present in all photosynthetic plants serving as a cofactor for photosystem I-mediated electron transport. Menaquinone is an obligatory component of the electron-transfer pathway in bacteria.

Reactions:
* 4-Hydroxybenzoate + all-trans-Polyprenyl diphosphate => 4-Hydroxy-3-polyprenylbenzoate. all-trans-Polyprenyl diphosphate + 4-Hydroxybenzoate <=> 4-Hydroxy-3-polyprenylbenzoate + Diphosphate (R05000, EC 2.5.1.39). Catalysed by 4-hydroxybenzoate polyprenyltransferase: ubiA (CTRC69_01145).
* 2-Methoxy-6-all-trans-polyprenyl-1,4-benzoquinol => 5-Methoxy-2-methyl-3-(all-trans-polyprenyl)benzene-1,4-diol. S-Adenosyl-L-methionine + 2-Methoxy-6-all-trans-polyprenyl-1,4-benzoquinol <=> S-Adenosyl-L-homocysteine + 5-Methoxy-2-methyl-3-(all-trans-polyprenyl)benzene-1,4-diol (R09737, EC 2.1.1.201). Catalysed by demethylmenaquinone methyltransferase / 2-methoxy-6-polyprenyl-1,4-benzoquinol methylase: ubiE (CTRC69_02255).
* Demethylmenaquinol => Menaquinol. Demethylmenaquinol + S-Adenosyl-L-methionine <=> Menaquinol + S-Adenosyl-L-homocysteine (R09736, EC 2.1.1.163). Catalysed by demethylmenaquinone methyltransferase / 2-methoxy-6-polyprenyl-1,4-benzoquinol methylase: ubiE.
* 4-Hydroxy-3-polyprenylbenzoate => 2-Polyprenylphenol. 2-Polyprenylphenol + CO2 <=> 4-Hydroxy-3-polyprenylbenzoate (R04985, EC 4.1.1.98). Catalysed by flavin prenyltransferase: CTRC69_01150.
* 3-[(1-Carboxyvinyl)oxy]benzoate => 6-Amino-6-deoxyfutalosine. S-Adenosyl-L-methionine + 3-[(1-Carboxyvinyl)oxy]benzoate + H2O <=> 6-Amino-6-deoxyfutalosine + L-Methionine + HCO3- (R10667, EC 2.5.1.120). Catalysed by aminodeoxyfutalosine synthase: CTRC69_02245.
* Dehypoxanthine futalosine => Cyclic dehypoxanthine futalosine. Dehypoxanthine futalosine + S-Adenosyl-L-methionine <=> Cyclic dehypoxanthine futalosine + 5'-Deoxyadenosine + L-Methionine (R08588, EC 1.21.98.1). Catalysed by cyclic dehypoxanthinyl futalosine synthase: CTRC69_04095.
* 2-Polyprenyl-6-methoxy-1,4-benzoquinone + S-Adenosyl-L-methionine <=> 2-Polyprenyl-3-methyl-6-methoxy-1,4-benzoquinone + S-Adenosyl-L-homocysteine (R08774). Catalysed by demethylmenaquinone methyltransferase / 2-methoxy-6-polyprenyl-1,4-benzoquinol methylase: ubiE.
